Carbon fixation in photosynthetic organisms in Microcystis aeruginosa PCC 9443
Subsystem of Microcystis_aeruginosa_PCC_9443_net_KBase_model (jackmeersman/ComputationalBiologyResearch), a genome-scale metabolic model of Microcystis aeruginosa PCC 9443. It holds 6 reactions and 10 genes.
The model file names no subsystems; reactions are grouped by the subsystem or pathway that their identifiers have in BiGG, VMH, KEGG or MetaCyc, so a group may be only a fragment of its pathway.

reaction | equation | compartment | EC | gene rule | PMID
ATP:D-ribulose-5-phosphate 1-phosphotransferase | ATP + D-Ribulose5-phosphate ⇌ ADP + H+ + D-Ribulose 1,5-bisphosphate | cytosol_0 | 2.7.1.19 | kb|g.24952.CDS.1911 | -
3 phospho D glycerate carboxy lyase dimerizing D ribulose 1 5 bisphosphate forming | H2O + CO2 + D-Ribulose 1,5-bisphosphate ⇌ 2 H+ + 2 3-Phosphoglycerate | cytosol_0 | 4.1.1.39 | ((kb|g.24952.CDS.4458)) or ((kb|g.24952.CDS.4516)) | -
Sedoheptulose 1,7-bisphosphate D-glyceraldehyde-3-phosphate-lyase | Sedoheptulose 1,7-bisphosphate ⇌ Glycerone-phosphate + D-Erythrose4-phosphate | cytosol_0 | 4.1.2.-, 4.1.2.13 | kb|g.24952.CDS.1212 | -
D Fructose 6 phosphate D glyceraldehyde 3 phosphate glycolaldehyde transferase | D-fructose-6-phosphate + Glyceraldehyde3-phosphate ⇌ D-Xylulose5-phosphate + D-Erythrose4-phosphate | cytosol_0 | 2.2.1.1 | ((kb|g.24952.CDS.1483 or kb|g.24952.CDS.2225)) or ((kb|g.24952.CDS.4798)) or ((kb|g.24952.CDS.4927)) | -
Sedoheptulose 1,7-bisphosphate 1-phosphohydrolase | H2O + Sedoheptulose 1,7-bisphosphate → Phosphate + Sedoheptulose7-phosphate | cytosol_0 | 3.1.3.11, 3.1.3.37 | kb|g.24952.CDS.2346 | -
D fructose 6 phosphate D erythrose 4 phosphate lyase adding phosphate acetyl phosphate forming | Phosphate + D-fructose-6-phosphate → H2O + Acetylphosphate + D-Erythrose4-phosphate | cytosol_0 | 4.1.2.22 | kb|g.24952.CDS.2266 | -